Lactobacillus paracasei strain DPC2071 (Tjmoutinho/Lactobacillus): Primary bile acid biosynthesis
Organism: Lacticaseibacillus paracasei
6 reactions and 3 genes.
The model file names no subsystems; reactions are grouped by the subsystem or pathway that their identifiers have in BiGG, VMH, KEGG or MetaCyc, so a group may be only a fragment of its pathway.

- H2O + Taurochenodeoxycholate <-> Taurine + Chenodiol in the cytosol. chenodeoxycholoyltaurine amidohydrolase (EC 3.5.1.24, 3.5.1.74), encoded by 1597__SBML_DOTrSBML_DOT__peg_._1148 or 1597__SBML_DOTrSBML_DOT__peg_._315.
- H2O + Taurocholate <-> Taurine + Cholate in the cytosol. Taurocholate amidohydrolase (EC 3.5.1.24), encoded by 1597__SBML_DOTrSBML_DOT__peg_._1148 or 1597__SBML_DOTrSBML_DOT__peg_._315.
- H2O + Glycocholate <-> Glycine + Cholate in the cytosol. Glycocholate amidohydrolase (EC 3.5.1.24), encoded by 1597__SBML_DOTrSBML_DOT__peg_._1148 or 1597__SBML_DOTrSBML_DOT__peg_._315.
- H2O + Glycochenodeoxycholate <-> Glycine + Chenodiol in the cytosol. Glycochenodeoxycholate amidohydrolase (EC 3.5.1.24), encoded by 1597__SBML_DOTrSBML_DOT__peg_._1148 or 1597__SBML_DOTrSBML_DOT__peg_._315.
- Propionyl-CoA + Choloyl-CoA <-> CoA + 3alpha,7alpha,12alpha-Trihydroxy-5beta-24-oxocholestanoyl-CoA in the cytosol. 3alpha,7alpha,12alpha-trihydroxy-5beta-cholanoyl-CoA:propanoyl-CoA C-acyltransferase (EC 2.3.1.176), encoded by 1597__SBML_DOTrSBML_DOT__peg_._2897.
- Propionyl-CoA + Chenodeoxycholoyl-CoA <-> CoA + 3alpha,7alpha-Dihydroxy-5beta-24-oxocholestanoyl-CoA in the cytosol. Propanoyl-CoA:acetyl-CoA C-acyltransferase (EC 2.3.1.176), encoded by 1597__SBML_DOTrSBML_DOT__peg_._2897.